One subsystem of P2_G9 (Mvgnu/glyclact), a genome-scale metabolic model of an organism or community that the file does not name: 5 reactions and 4 genes.
The model file names no subsystems; reactions are grouped by the subsystem or pathway that their identifiers have in BiGG, VMH, KEGG or MetaCyc, so a group may be only a fragment of its pathway.

reaction | equation | compartment | EC | gene rule | PMID
HPA permease | 3 Hydroxyphenylacetic acid C8H8O3 [periplasm] + H+ [periplasm] -> 3 Hydroxyphenylacetic acid C8H8O3 [cytosol] + H+ [cytosol] | several | - | KEHDBFFF_04308 | -
HPA monooxygenase | 3 Hydroxyphenylacetic acid C8H8O3 + H+ + NADH + O2 -> 3-4-Dihydroxyphenylacetate + H2O + NAD+ | cytosol | 1.14.13.3, 1.14.14.9 | - | -
Aldehyde dehydrogenase  4 hydroxyphenylacetaldehyde  NAD | 4-Hydroxyphenylacetaldehyde + H2O + NAD+ <-> 4-Hydroxyphenylacetate + 2 H+ + NADH | cytosol | 1.2.1.53 | - | -
OPET decarboxylase | 5-Carboxy-2-oxohept-3-enedioate + H+ -> 2-Hydroxyhepta-2-4-dienedioate + CO2 | cytosol | - | KEHDBFFF_01828 | -
Phenylacetic acid transport via outer membrane porin | Phenylacetic acid [extracellular space] <-> Phenylacetic acid [periplasm] | several | - | KEHDBFFF_03080 or KEHDBFFF_03472 | -

Genes: KEHDBFFF_04308, KEHDBFFF_01828, KEHDBFFF_03080, KEHDBFFF_03472

Subsystem: Aromatic Acid Breakdown